Tyrosine metabolism in Brevibacterium casei S18
Subsystem of EMBL GEMs Brevibacterium casei S18, a genome-scale metabolic model of Brevibacterium casei S18. It holds 3 reactions and 4 genes.
The model file names no subsystems; reactions are grouped by the subsystem or pathway that their identifiers have in BiGG, VMH, KEGG or MetaCyc, so a group may be only a fragment of its pathway.

- 5-Carboxymethyl-2-hydroxymuconate → 5-Carboxy-2-oxohept-3-enedioate in the cytosol. 5 carboxymethyl 2 hydroxymuconate delta isomerase (EC 5.3.3.10), no gene assigned.
- 2-Hydroxyhepta-2-4-dienedioate ⇌ 2-Oxohept-3-ene-1,7-dioate in the cytosol. 2-hydroxyhepta-2,4-diene-1,7-dioate isomerase, encoded by WP_009376613.1 or WP_009377954.1 or WP_040341741.1.
- H2O + 2-Oxohept-3-ene-1,7-dioate → 2,4-Dihydroxyhept-2-enedioate in the cytosol. 2-oxo-hept-3-ene-1,7-dioate hydratase (EC 4.2.1.-), encoded by WP_009377963.1.